One subsystem of Path2Models BMID000000140603, a genome-scale metabolic model of Synechococcus sp. (strain WH7803): 19 reactions and 12 genes.
The model assigns no subsystems; reactions are grouped by the KEGG pathway of their KEGG reaction, so a group may be only a fragment of its pathway. Arrows are two-way because the pipeline did not curate directions.

- H(+) + (6R)-5,10-methylenetetrahydrofolate + dUMP + NADPH <-> dTMP + NADP(+) + (6S)-5,6,7,8-tetrahydrofolate in the intracellular. 5,10-methylenetetrahydrofolate,NADPH:dUMP C-methyltransferase (EC 2.1.1.148), encoded by SynWH7803_0323. KEGG R06613.
- H(+) + (6R)-5,10-methylenetetrahydrofolate + NADPH <-> 5-methyltetrahydrofolate(2-) + NADP(+) in the intracellular. 5-methyltetrahydrofolate:NADP+ oxidoreductase (EC 1.5.1.20, 1.7.99.5), encoded by SynWH7803_2283. KEGG R01224.
- L-methionine zwitterion + (6S)-5,6,7,8-tetrahydrofolate <-> homocysteine zwitterion + 5-methyltetrahydrofolate(2-) in the intracellular. 5-Methyltetrahydrofolate:L-homocysteine S-methyltransferase (EC 2.1.1.13, 2.1.1.14), encoded by SynWH7803_1277. KEGG R00946.
- H(+) + NADH(2-) + (6R)-5,10-methylenetetrahydrofolate <-> 5-methyltetrahydrofolate(2-) + NAD(+) in the intracellular. 5-methyltetrahydrofolate:NAD+ oxidoreductase (EC 1.5.1.20), encoded by SynWH7803_2283. KEGG R07168.
- 2 H(+) + 2 reduced ferredoxin + (6R)-5,10-methylenetetrahydrofolate <-> 2 oxidized ferredoxin + 5-methyltetrahydrofolate(2-) in the intracellular. 5-methyltetrahydrofolate:ferredoxin oxidoreductase (EC 1.5.7.1), encoded by SynWH7803_2283. KEGG R01217.
- (6R)-5,10-methylenetetrahydrofolate + NAD(+) <-> NADH(2-) + (6R)-5,10-methenyltetrahydrofolate in the intracellular. 5,10-methylenetetrahydrofolate:NAD+ oxidoreductase (EC 1.5.1.15, 1.5.1.5), encoded by SynWH7803_1570. KEGG R01218.
- H2O + N(1)-(5-phospho-D-ribosyl)glycinamide(1-) + (6R)-5,10-methenyltetrahydrofolate <-> 2 H(+) + N(2)-formyl-N(1)-(5-phospho-D-ribosyl)glycinamide(2-) + (6S)-5,6,7,8-tetrahydrofolate in the intracellular. R04326 (EC 2.1.2.2), encoded by SynWH7803_1254 or SynWH7803_2526. KEGG R04326.
- H(+) + N(2)-formyl-N(1)-(5-phospho-D-ribosyl)glycinamide(2-) + (6S)-5,6,7,8-tetrahydrofolate <-> 10-formyltetrahydrofolate(2-) + N(1)-(5-phospho-D-ribosyl)glycinamide(1-) in the intracellular. 10-Formyltetrahydrofolate:5'-phosphoribosylglycinamide formyltransferase (EC 2.1.2.2), encoded by SynWH7803_1254 or SynWH7803_2526 or SynWH7803_0293. KEGG R04325.
- 10-formyltetrahydrofolate(2-) + 5-amino-1-(5-phospho-D-ribosyl)imidazole-4-carboxamide(2-) <-> 5-formamido-1-(5-phospho-D-ribosyl)imidazole-4-carboxamide(2-) + (6S)-5,6,7,8-tetrahydrofolate in the intracellular. 10-Formyltetrahydrofolate:5'-phosphoribosyl-5-amino-4-imidazolecarboxamide formyltransferase (EC 2.1.2.3), encoded by SynWH7803_0293 or SynWH7803_1254 or SynWH7803_2526. KEGG R04560.
- (6R)-5,10-methylenetetrahydrofolate + H2O + glycine <-> L-serine + (6S)-5,6,7,8-tetrahydrofolate in the intracellular. 5,10-Methylenetetrahydrofolate:glycine hydroxymethyltransferase (EC 2.1.2.1), encoded by SynWH7803_0303 or SynWH7803_2457. KEGG R00945.
- NH4(+) + dihydrolipoylprotein + (6R)-5,10-methylenetetrahydrofolate <-> (6S)-5,6,7,8-tetrahydrofolate + S(8)-aminomethyldihydrolipoylprotein in the intracellular. S-aminomethyldihydrolipoylprotein:(6S)-tetrahydrofolate aminomethyltransferase (ammonia-forming) (EC 2.1.2.10), encoded by SynWH7803_2457 or SynWH7803_0303. KEGG R04125.
- H2O + 10-formyltetrahydrofolate(2-) <-> H(+) + formate + (6S)-5,6,7,8-tetrahydrofolate in the intracellular. 10-Formyltetrahydrofolate amidohydrolase (EC 3.5.1.10), encoded by SynWH7803_2509. KEGG R00944.
- ATP + formate + (6S)-5,6,7,8-tetrahydrofolate <-> 10-formyltetrahydrofolate(2-) + ADP + phosphate in the intracellular. Formate:tetrahydrofolate ligase (ADP-forming) (EC 3.5.4.9, 6.3.4.3), encoded by SynWH7803_0293 or SynWH7803_1254 or SynWH7803_2526. KEGG R00943.
- H2O + (6R)-5,10-methenyltetrahydrofolate <-> H(+) + 10-formyltetrahydrofolate(2-) in the intracellular. 5,10-Methenyltetrahydrofolate 5-hydrolase (decyclizing) (EC 3.5.4.9, 6.3.4.3), encoded by SynWH7803_1570. KEGG R01655.
- (6S)-5,6,7,8-tetrahydrofolate + N-formylmethionyl-tRNA(fMet) <-> 10-formyltetrahydrofolate(2-) + Met-tRNA(Met) in the intracellular. 10-Formyltetrahydrofolate:L-methionyl-tRNA N-formyltransferase (EC 2.1.2.9), encoded by SynWH7803_1099. KEGG R03940.
- D-alanine zwitterion + (6R)-5,10-methylenetetrahydrofolate + H2O <-> 2-methylserine zwitterion + (6S)-5,6,7,8-tetrahydrofolate in the intracellular. 5,10-Methylenetetrahydrofolate:D-alanine 2-hydroxymethyltransferase (EC 2.1.2.7), encoded by SynWH7803_0303 or SynWH7803_2457. KEGG R01225.
- (6R)-5,10-methylenetetrahydrofolate + NADP(+) <-> (6R)-5,10-methenyltetrahydrofolate + NADPH in the intracellular. 5,10-methylenetetrahydrofolate:NADP+ oxidoreductase (EC 1.5.1.5), encoded by SynWH7803_1570. KEGG R01220.
- H(+) + ATP + 5-Formyltetrahydrofolate <-> H(+) + (6R)-5,10-methenyltetrahydrofolate + ADP + phosphate in the intracellular. 5-Formyltetrahydrofolate cyclo-ligase (ADP-forming) (EC 6.3.3.2), encoded by SynWH7803_1602. KEGG R02301.
- H2O + (6R)-5,10-methenyltetrahydrofolate <-> H(+) + 5-Formyltetrahydrofolate in the intracellular. S-Aminomethyldihydrolipoylprotein:(6S)-tetrahydrofolate aminomethyltransferase (ammonia-forming) (EC 2.1.2.10), encoded by SynWH7803_2457. KEGG R02300.

Genes: SynWH7803_1254, SynWH7803_2526, SynWH7803_0293, SynWH7803_0323, SynWH7803_0303, SynWH7803_2457, SynWH7803_1277, SynWH7803_2509, SynWH7803_2283, SynWH7803_1570, SynWH7803_1602, SynWH7803_1099

Subsystem: One carbon pool by folate